Achromobacter xylosoxidans GCA_023703405.1 (cristalzucsd/Achromobacter_xylosoxidans): Glycerophospholipid metabolism (part 2 of 2)
Organism: Achromobacter xylosoxidans
159 reactions and 32 genes.
The model file names no subsystems; reactions are grouped by the subsystem or pathway that their identifiers have in BiGG, VMH, KEGG or MetaCyc, so a group may be only a fragment of its pathway.

82. Phosphatidylglycerol phosphate phosphatase (periplasm, n-C18:0) (PGPP180pp), EC 3.1.3.27
   H2O + Phosphatidylglycerophosphate (dioctadecanoyl, n-C18:0) -> Phosphatidylglycerol (dioctadecanoyl, n-C18:0) + Phosphate  (periplasm)
   Genes: G_MCM2575203__46__1
   MetaNetX MNXR102566

83. Lysophospholipase L2 (2-acylglycerophosphotidate, n-C14:1) (LPLIPAL2A141), EC 3.1.1.5
   2-tetradec-7-enoyl-sn-glycerol 3-phosphate + H2O -> 2 H+ + Glycerol 3-phosphate + Tetradecenoate (n-C14:1)  (cytoplasm)
   Genes: G_MCM2574493__46__1
   MetaNetX MNXR101164

84. 2-acyl-glycerophospho-ethanolamine acyltransferase (n-C14:1) (2AGPEAT141)
   ATP + Tetradecenoate (n-C14:1) + 2-Acyl-sn-glycero-3-phosphoethanolamine (n-C14:1) -> Phosphatidylethanolamine (ditetradec-7-enoyl, n-C14:1) + Diphosphate + AMP  (cytoplasm)
   Genes: G_MCM2574655__46__1
   MetaNetX MNXR94759

85. 2-acyl-glycerophospho-glycerol acyltransferase (n-C14:1) (2AGPGAT141)
   ATP + 2-Acyl-sn-glycero-3-phosphoglycerol (n-C14:1) + Tetradecenoate (n-C14:1) -> Diphosphate + Phosphatidylglycerol (ditetradec-7-enoyl, n-C14:1) + AMP  (cytoplasm)
   Genes: G_MCM2571306__46__1 or G_MCM2575009__46__1 or G_MCM2573764__46__1 or G_MCM2574157__46__1 or G_MCM2571926__46__1 or G_MCM2574655__46__1
   MetaNetX MNXR94773

86. Glycerophosphodiester phosphodiesterase (Glycerophosphoserine) (GPDDA3), EC 3.1.4.46
   Glycerophosphoserine + H2O -> H+ + Glycerol 3-phosphate + L-Serine  (cytoplasm)
   Genes: G_MCM2571743__46__1
   Rhea 29877, 29875; MetaNetX MNXR100412

87. Phosphatidylserine decarboxylase (n-C14:0) (PSD140)
   H+ + Phosphatidylserine (ditetradecanoyl, n-C14:0) -> Phosphatidylethanolamine (ditetradecanoyl, n-C14:0) + CO2  (cytoplasm)
   Genes: G_MCM2574400__46__1
   MetaNetX MNXR103230

88. Lysophospholipase L1 (2-acylglycerophosphotidate, n-C14:1) (periplasm) (LPLIPAL1A141pp), EC 3.1.1.5
   H2O + 1-tetradec-7-enoyl-sn-glycerol 3-phosphate -> H+ + Tetradecenoate (n-C14:1) + Glycerol 3-phosphate  (periplasm)
   Genes: G_MCM2574493__46__1
   MetaNetX MNXR101143

89. Lysophospholipase L1 (2-acylglycerophosphotidate, n-C18:0) (periplasm) (LPLIPAL1A180pp), EC 3.1.1.5
   1-octadecanoyl-sn-glycerol 3-phosphate + H2O -> H+ + Octadecanoate (n-C18:0) + Glycerol 3-phosphate  (periplasm)
   Genes: G_MCM2574493__46__1
   MetaNetX MNXR101146

90. Phosphatidylglycerol phosphate phosphatase (periplasm, n-C14:0) (PGPP120pp), EC 3.1.3.27
   H2O + Phosphatidylglycerophosphate (didodecanoyl, n-C12:0) -> Phosphatidylglycerol (didodecanoyl, n-C12:0) + Phosphate  (periplasm)
   Genes: G_MCM2575203__46__1
   MetaNetX MNXR102560

91. Phosphatidylglycerol phosphate phosphatase (periplasm, n-C18:1) (PGPP181pp), EC 3.1.3.27
   H2O + Phosphatidylglycerophosphate (dioctadec-11-enoyl, n-C18:1) -> Phosphatidylglycerol (dioctadec-11-enoyl, n-C18:1) + Phosphate  (periplasm)
   Genes: G_MCM2575203__46__1
   MetaNetX MNXR102567

92. Lysophospholipase L2 (2-acylglycerophosphoethanolamine, n-C16:0) (LPLIPAL2E160), EC 3.1.1.5
   2-Acyl-sn-glycero-3-phosphoethanolamine (n-C16:0) + H2O -> H+ + Sn-Glycero-3-phosphoethanolamine + Hexadecanoate (n-C16:0)  (cytoplasm)
   Genes: G_MCM2574493__46__1
   MetaNetX MNXR101186

93. 2-acyl-glycerophospho-ethanolamine acyltransferase (n-C16:0) (2AGPEAT160), EC 2.3.1.40
   ATP + 2-Acyl-sn-glycero-3-phosphoethanolamine (n-C16:0) + Hexadecanoate (n-C16:0) -> Diphosphate + Phosphatidylethanolamine (dihexadecanoyl, n-C16:0) + AMP  (cytoplasm)
   Genes: G_MCM2571306__46__1 or G_MCM2575009__46__1 or G_MCM2573764__46__1 or G_MCM2574157__46__1 or G_MCM2571926__46__1 or G_MCM2574655__46__1
   MetaNetX MNXR94760

94. 2-acyl-glycerophospho-glycerol acyltransferase (n-C16:0) (2AGPGAT160)
   ATP + 2-Acyl-sn-glycero-3-phosphoglycerol (n-C16:0) + Hexadecanoate (n-C16:0) -> Diphosphate + Phosphatidylglycerol (dihexadecanoyl, n-C16:0) + AMP  (cytoplasm)
   Genes: G_MCM2574655__46__1
   MetaNetX MNXR94774

95. Diacylglycerol kinase (n-C14:0) (DAGK140)
   ATP + 1,2-Diacyl-sn-glycerol (ditetradecanoyl, n-C14:0) -> H+ + ADP + 1,2-ditetradecanoyl-sn-glycerol 3-phosphate  (cytoplasm)
   Genes: G_MCM2575199__46__1
   MetaNetX MNXR97092

96. Diacylglycerol kinase (n-C16:0) (DAGK160), EC 2.7.1.107
   ATP + 1,2-Diacyl-sn-glycerol (dihexadecanoyl, n-C16:0) -> 1,2-dihexadecanoyl-sn-glycerol 3-phosphate + H+ + ADP  (cytoplasm)
   Genes: G_MCM2575199__46__1
   MetaNetX MNXR97094

97. Diacylglycerol kinase (n-C14:1) (DAGK141)
   ATP + 1,2-Diacyl-sn-glycerol (ditetradec-7-enoyl, n-C14:1) -> H+ + 1,2-ditetradec-7-enoyl-sn-glycerol 3-phosphate + ADP  (cytoplasm)
   Genes: G_MCM2575199__46__1
   MetaNetX MNXR97093

98. Diacylglycerol kinase (n-C16:1) (DAGK161)
   ATP + 1,2-Diacyl-sn-glycerol (dihexadec-9-enoyl, n-C16:1) -> H+ + ADP + 1,2-dihexadec-9-enoyl-sn-glycerol 3-phosphate  (cytoplasm)
   Genes: G_MCM2575199__46__1
   MetaNetX MNXR97097

99. Phosphatidylglycerol phosphate phosphatase (periplasm, n-C16:1) (PGPP161pp), EC 3.1.3.27
   H2O + Phosphatidylglycerophosphate (dihexadec-9-enoyl, n-C16:1) -> Phosphatidylglycerol (dihexadec-9-enoyl, n-C16:1) + Phosphate  (periplasm)
   Genes: G_MCM2575203__46__1
   MetaNetX MNXR102565

100. Diacylglycerol kinase (n-C18:0) (DAGK180)
   ATP + 1,2-Diacyl-sn-glycerol (dioctadecanoyl, n-C18:0) -> H+ + ADP + 1,2-dioctadecanoyl-sn-glycerol 3-phosphate  (cytoplasm)
   Genes: G_MCM2575199__46__1
   MetaNetX MNXR97098

101. Diacylglycerol kinase (n-C18:1) (DAGK181)
   ATP + 1,2-Diacyl-sn-glycerol (dioctadec-11-enoyl, n-C18:1) -> H+ + 1,2-dioctadec-11-enoyl-sn-glycerol 3-phosphate + ADP  (cytoplasm)
   Genes: G_MCM2575199__46__1
   MetaNetX MNXR97100

102. Lysophospholipase L1 (2-acylglycerophosphotidate, n-C12:0) (periplasm) (LPLIPAL1A120pp), EC 3.1.1.5
   1-dodecanoyl-sn-glycerol 3-phosphate + H2O -> H+ + Dodecanoate (n-C12:0) + Glycerol 3-phosphate  (periplasm)
   Genes: G_MCM2574493__46__1
   MetaNetX MNXR101141

103. Lysophospholipase L1 (2-acylglycerophosphotidate, n-C14:0) (periplasm) (LPLIPAL1A140pp), EC 3.1.1.5
   H2O + 1-tetradecanoyl-sn-glycerol 3-phosphate -> H+ + Tetradecanoate (n-C14:0) + Glycerol 3-phosphate  (periplasm)
   Genes: G_MCM2574493__46__1
   MetaNetX MNXR101142

104. Lysophospholipase L2 (2-acylglycerophosphotidate, n-C12:0) (LPLIPAL2A120), EC 3.1.1.5
   2-dodecanoyl-sn-glycerol 3-phosphate + H2O -> 2 H+ + Glycerol 3-phosphate + Dodecanoate (n-C12:0)  (cytoplasm)
   Genes: G_MCM2574493__46__1
   MetaNetX MNXR101162

105. 2-acyl-glycerophospho-ethanolamine acyltransferase (n-C12:0) (2AGPEAT120)
   2-Acyl-sn-glycero-3-phosphoethanolamine (n-C12:0) + ATP + Dodecanoate (n-C12:0) -> Phosphatidylethanolamine (didodecanoyl, n-C12:0) + Diphosphate + AMP  (cytoplasm)
   Genes: G_MCM2571306__46__1 or G_MCM2575009__46__1 or G_MCM2573764__46__1 or G_MCM2574157__46__1 or G_MCM2571926__46__1 or G_MCM2574655__46__1
   MetaNetX MNXR94757

106. 2-acyl-glycerophospho-glycerol acyltransferase (n-C12:0) (2AGPGAT120)
   2-Acyl-sn-glycero-3-phosphoglycerol (n-C12:0) + ATP + Dodecanoate (n-C12:0) -> Phosphatidylglycerol (didodecanoyl, n-C12:0) + Diphosphate + AMP  (cytoplasm)
   Genes: G_MCM2571306__46__1 or G_MCM2575009__46__1 or G_MCM2573764__46__1 or G_MCM2574157__46__1 or G_MCM2571926__46__1 or G_MCM2574655__46__1
   MetaNetX MNXR94771

107. Lysophospholipase L1 (2-acylglycerophosphotidate, n-C16:1) (periplasm) (LPLIPAL1A161pp)
   H2O + 1-hexadec-9-enoyl-sn-glycerol 3-phosphate -> H+ + Glycerol 3-phosphate + Hexadecenoate (n-C16:1)  (periplasm)
   Genes: G_MCM2574493__46__1
   MetaNetX MNXR101145

108. Lysophospholipase L1 (2-acylglycerophosphotidate, n-C16:0) (periplasm) (LPLIPAL1A160pp), EC 3.1.1.5
   H2O + 1-hexadecanoyl-sn-glycerol 3-phosphate -> Hexadecanoate (n-C16:0) + H+ + Glycerol 3-phosphate  (periplasm)
   Genes: G_MCM2574493__46__1
   MetaNetX MNXR101144

109. Lysophospholipase L2 (2-acylglycerophosphotidate, n-C14:0) (LPLIPAL2A140), EC 3.1.1.5
   2-tetradecanoyl-sn-glycerol 3-phosphate + H2O -> 2 H+ + Glycerol 3-phosphate + Tetradecanoate (n-C14:0)  (cytoplasm)
   Genes: G_MCM2574493__46__1
   MetaNetX MNXR101163

110. 2-acyl-glycerophospho-ethanolamine acyltransferase (n-C14:0) (2AGPEAT140)
   2-Acyl-sn-glycero-3-phosphoethanolamine (n-C14:0) + ATP + Tetradecanoate (n-C14:0) -> Diphosphate + Phosphatidylethanolamine (ditetradecanoyl, n-C14:0) + AMP  (cytoplasm)
   Genes: G_MCM2571306__46__1 or G_MCM2575009__46__1 or G_MCM2573764__46__1 or G_MCM2574157__46__1 or G_MCM2571926__46__1 or G_MCM2574655__46__1
   MetaNetX MNXR94758

111. 2-acyl-glycerophospho-glycerol acyltransferase (n-C14:0) (2AGPGAT140)
   ATP + Tetradecanoate (n-C14:0) + 2-Acyl-sn-glycero-3-phosphoglycerol (n-C14:0) -> Diphosphate + AMP + Phosphatidylglycerol (ditetradecanoyl, n-C14:0)  (cytoplasm)
   Genes: G_MCM2571306__46__1 or G_MCM2575009__46__1 or G_MCM2573764__46__1 or G_MCM2574157__46__1 or G_MCM2571926__46__1 or G_MCM2574655__46__1
   MetaNetX MNXR94772

112. Lysophospholipase L2 (2-acylglycerophosphotidate, n-C16:0) (LPLIPAL2A160), EC 3.1.1.5
   2-hexadecanoyl-sn-glycerol 3-phosphate + H2O -> 2 H+ + Glycerol 3-phosphate + Hexadecanoate (n-C16:0)  (cytoplasm)
   Genes: G_MCM2574493__46__1
   MetaNetX MNXR101165

113. Lysophospholipase L2 (2-acylglycerophosphotidate, n-C16:1) (LPLIPAL2A161)
   H2O + 2-hexadec-9-enoyl-sn-glycerol 3-phosphate -> 2 H+ + Hexadecenoate (n-C16:1) + Glycerol 3-phosphate  (cytoplasm)
   Genes: G_MCM2574493__46__1
   MetaNetX MNXR101166

114. 2-acyl-glycerophospho-ethanolamine acyltransferase (n-C16:1) (2AGPEAT161)
   Hexadecenoate (n-C16:1) + ATP + 2-Acyl-sn-glycero-3-phosphoethanolamine (n-C16:1) -> Diphosphate + Phosphatidylethanolamine (dihexadec-9enoyl, n-C16:1) + AMP  (cytoplasm)
   Genes: G_MCM2574655__46__1
   MetaNetX MNXR94761

115. 2-acyl-glycerophospho-glycerol acyltransferase (n-C16:1) (2AGPGAT161)
   Hexadecenoate (n-C16:1) + ATP + 2-Acyl-sn-glycero-3-phosphoglycerol (n-C16:1) -> Phosphatidylglycerol (dihexadec-9-enoyl, n-C16:1) + Diphosphate + AMP  (cytoplasm)
   Genes: G_MCM2571306__46__1 or G_MCM2575009__46__1 or G_MCM2573764__46__1 or G_MCM2574157__46__1 or G_MCM2571926__46__1 or G_MCM2574655__46__1
   MetaNetX MNXR94775

116. Lysophospholipase L2 (2-acylglycerophosphotidate, n-C18:0) (LPLIPAL2A180), EC 3.1.1.5
   2-octadecanoyl-sn-glycerol 3-phosphate + H2O -> 2 H+ + Glycerol 3-phosphate + Octadecanoate (n-C18:0)  (cytoplasm)
   Genes: G_MCM2574493__46__1
   MetaNetX MNXR101167

117. Acyl-(acyl carrier protein):phosphate acyltransferase (C14:0) (ACPPAT140)
   H+ + Phosphate + Myristoyl-ACP (n-C14:0ACP) -> Tetradecanoyl-phosphate (n-C14:0) + Acyl carrier protein  (cytoplasm)
   Genes: G_MCM2569518__46__1 and G_MCM2569522__46__1
   MetaNetX MNXR95396

118. Acylphosphatase (C14:0) (APH140)
   Tetradecanoyl-phosphate (n-C14:0) + H2O -> 2 H+ + Phosphate + Tetradecanoate (n-C14:0)  (cytoplasm)
   Genes: G_MCM2572913__46__1
   MetaNetX MNXR95877

119. Acyl-(acyl carrier protein):phosphate acyltransferase (C14:1) (ACPPAT141)
   H+ + Cis-tetradec-7-enoyl-[acyl-carrier protein] (n-C14:1) + Phosphate -> Tetradecanoyl-phosphate (n-C14:1) + Acyl carrier protein  (cytoplasm)
   Genes: G_MCM2569518__46__1 and G_MCM2569522__46__1
   MetaNetX MNXR95397

120. Acylphosphatase (C14:1) (APH141)
   Tetradecanoyl-phosphate (n-C14:1) + H2O -> 2 H+ + Phosphate + Tetradecenoate (n-C14:1)  (cytoplasm)
   Genes: G_MCM2572913__46__1
   MetaNetX MNXR95878

121. Acyl-(acyl carrier protein):phosphate acyltransferase (C16:1) (ACPPAT161)
   H+ + Cis-hexadec-9-enoyl-[acyl-carrier protein] (n-C16:1) + Phosphate -> Hexadecanoyl-phosphate (n-C16:1) + Acyl carrier protein  (cytoplasm)
   Genes: G_MCM2569522__46__1
   MetaNetX MNXR95399

122. Acylphosphatase (C16:1) (APH161)
   Hexadecanoyl-phosphate (n-C16:1) + H2O -> 2 H+ + Hexadecenoate (n-C16:1) + Phosphate  (cytoplasm)
   Genes: G_MCM2572913__46__1
   MetaNetX MNXR95880

123. Acyl-(acyl carrier protein):phosphate acyltransferase (C18:0) (ACPPAT180)
   H+ + Phosphate + Octadecanoyl-ACP (n-C18:0ACP) -> Octadecanoyl-phosphate (n-C18:0) + Acyl carrier protein  (cytoplasm)
   Genes: G_MCM2569522__46__1
   MetaNetX MNXR95400

124. Acylphosphatase (C18:0) (APH180)
   H2O + Octadecanoyl-phosphate (n-C18:0) -> 2 H+ + Octadecanoate (n-C18:0) + Phosphate  (cytoplasm)
   Genes: G_MCM2572913__46__1
   MetaNetX MNXR95881

125. Acyl-(acyl carrier protein):phosphate acyltransferase (C12:0) (ACPPAT120)
   H+ + Phosphate + Dodecanoyl-ACP (n-C12:0ACP) -> Dodecanoly-phosphate (n-C12:0) + Acyl carrier protein  (cytoplasm)
   Genes: G_MCM2569522__46__1 and G_MCM2569518__46__1
   MetaNetX MNXR95395

126. Acylphosphatase (C12:0) (APH120)
   Dodecanoly-phosphate (n-C12:0) + H2O -> 2 H+ + Phosphate + Dodecanoate (n-C12:0)  (cytoplasm)
   Genes: G_MCM2572913__46__1
   MetaNetX MNXR95876

127. Acyl-(acyl carrier protein):phosphate acyltransferase (C16:0) (ACPPAT160)
   H+ + Phosphate + Palmitoyl-ACP (n-C16:0ACP) -> Hexadecanoyl-phosphate (n-C16:0) + Acyl carrier protein  (cytoplasm)
   Genes: G_MCM2569518__46__1 and G_MCM2569522__46__1
   MetaNetX MNXR95398

128. Acylphosphatase (C16:0) (APH160)
   Hexadecanoyl-phosphate (n-C16:0) + H2O -> 2 H+ + Phosphate + Hexadecanoate (n-C16:0)  (cytoplasm)
   Genes: G_MCM2572913__46__1
   MetaNetX MNXR95879

129. Acyl-(acyl carrier protein):phosphate acyltransferase (C18:1) (ACPPAT181)
   H+ + Phosphate + Cis-octadec-11-enoyl-[acyl-carrier protein] (n-C18:1) -> Octadecanoyl-phosphate (n-C18:1) + Acyl carrier protein  (cytoplasm)
   Genes: G_MCM2569518__46__1 and G_MCM2569522__46__1
   MetaNetX MNXR95401

130. Acylphosphatase (C18:1) (APH181)
   H2O + Octadecanoyl-phosphate (n-C18:1) -> 2 H+ + Octadecenoate (n-C18:1) + Phosphate  (cytoplasm)
   Genes: G_MCM2572913__46__1
   MetaNetX MNXR95882

131. 2-acyl-glycerophospho-glycerol acyltransferase (n-C18:1) (2AGPGAT181)
   Octadecenoate (n-C18:1) + ATP + 2-Acyl-sn-glycero-3-phosphoglycerol (n-C18:1) -> Diphosphate + Phosphatidylglycerol (dioctadec-11-enoyl, n-C18:1) + AMP  (cytoplasm)
   Genes: G_MCM2574655__46__1
   MetaNetX MNXR94777

132. 2-acyl-glycerophospho-ethanolamine acyltransferase (n-C18:1) (2AGPEAT181)
   Octadecenoate (n-C18:1) + ATP + 2-Acyl-sn-glycero-3-phosphoethanolamine (n-C18:1) -> Phosphatidylethanolamine (dioctadec-11-enoyl, n-C18:1) + Diphosphate + AMP  (cytoplasm)
   Genes: G_MCM2571306__46__1 or G_MCM2575009__46__1 or G_MCM2573764__46__1 or G_MCM2574157__46__1 or G_MCM2571926__46__1 or G_MCM2574655__46__1
   MetaNetX MNXR94763

133. Lysophospholipase L1 (2-acylglycerophosphotidate, n-C18:1) (periplasm) (LPLIPAL1A181pp)
   H2O + 1-octadec-11-enoyl-sn-glycerol 3-phosphate -> Octadecenoate (n-C18:1) + H+ + Glycerol 3-phosphate  (periplasm)
   Genes: G_MCM2571746__46__1
   MetaNetX MNXR101147

134. Lysophospholipase L1 (2-acylglycerophosphoglycerol, n-C14:0) (periplasm) (LPLIPAL1G140pp)
   H2O + 1-Acyl-sn-glycero-3-phosphoglycerol (n-C14:0) -> H+ + Tetradecanoate (n-C14:0) + Glycerophosphoglycerol  (periplasm)
   Genes: G_MCM2571746__46__1
   MetaNetX MNXR101156

135. Lysophospholipase L1 (2-acylglycerophosphoethanolamine, n-C16:1) (periplasm) (LPLIPAL1E161pp)
   H2O + 1-Acyl-sn-glycero-3-phosphoethanolamine (n-C16:1) -> H+ + Sn-Glycero-3-phosphoethanolamine + Hexadecenoate (n-C16:1)  (periplasm)
   Genes: G_MCM2571746__46__1
   MetaNetX MNXR101152

136. Glycerophosphodiester phosphodiesterase (Glycerophosphoethanolamine) (GPDDA2pp), EC 3.1.4.46, 3.1.4.2
   H2O + Sn-Glycero-3-phosphoethanolamine -> H+ + Glycerol 3-phosphate + Ethanolamine  (periplasm)
   Genes: G_MCM2571743__46__1
   Rhea 29320, 29322; KEGG R01470; MetaNetX MNXR100411

137. Lysophospholipase L1 (2-acylglycerophosphoethanolamine, n-C14:0) (periplasm) (LPLIPAL1E140pp)
   H2O + 1-Acyl-sn-glycero-3-phosphoethanolamine (n-C14:0) -> H+ + Sn-Glycero-3-phosphoethanolamine + Tetradecanoate (n-C14:0)  (periplasm)
   Genes: G_MCM2571746__46__1
   MetaNetX MNXR101149

138. Lysophospholipase L1 (2-acylglycerophosphoglycerol, n-C12:0) (periplasm) (LPLIPAL1G120pp)
   H2O + 1-Acyl-sn-glycero-3-phosphoglycerol (n-C12:0) -> H+ + Glycerophosphoglycerol + Dodecanoate (n-C12:0)  (periplasm)
   Genes: G_MCM2571746__46__1
   MetaNetX MNXR101155

139. Lysophospholipase L1 (2-acylglycerophosphoglycerol, n-C16:1) (periplasm) (LPLIPAL1G161pp)
   H2O + 1-Acyl-sn-glycero-3-phosphoglycerol (n-C16:1) -> H+ + Glycerophosphoglycerol + Hexadecenoate (n-C16:1)  (periplasm)
   Genes: G_MCM2571746__46__1
   MetaNetX MNXR101159

140. Lysophospholipase L1 (2-acylglycerophosphoglycerol, n-C16:0) (periplasm) (LPLIPAL1G160pp)
   H2O + 1-Acyl-sn-glycero-3-phosphoglycerol (n-C16:0) -> Hexadecanoate (n-C16:0) + H+ + Glycerophosphoglycerol  (periplasm)
   Genes: G_MCM2571746__46__1
   MetaNetX MNXR101158

141. Lysophospholipase L1 (2-acylglycerophosphoethanolamine, n-C18:1) (periplasm) (LPLIPAL1E181pp)
   H2O + 1-Acyl-sn-glycero-3-phosphoethanolamine (n-C18:1) -> Octadecenoate (n-C18:1) + H+ + Sn-Glycero-3-phosphoethanolamine  (periplasm)
   Genes: G_MCM2571746__46__1
   MetaNetX MNXR101154

142. Lysophospholipase L1 (2-acylglycerophosphoethanolamine, n-C18:0) (periplasm) (LPLIPAL1E180pp)
   H2O + 1-Acyl-sn-glycero-3-phosphoethanolamine (n-C18:0) -> H+ + Sn-Glycero-3-phosphoethanolamine + Octadecanoate (n-C18:0)  (periplasm)
   Genes: G_MCM2571746__46__1
   MetaNetX MNXR143196

143. Lysophospholipase L1 (2-acylglycerophosphoethanolamine, n-C16:0) (periplasm) (LPLIPAL1E160pp)
   H2O + 1-Acyl-sn-glycero-3-phosphoethanolamine (n-C16:0) -> Hexadecanoate (n-C16:0) + H+ + Sn-Glycero-3-phosphoethanolamine  (periplasm)
   Genes: G_MCM2571746__46__1
   Rhea 40891, 40893; MetaNetX MNXR101151

144. Lysophospholipase L1 (2-acylglycerophosphoethanolamine, n-C14:1) (periplasm) (LPLIPAL1E141pp)
   H2O + 1-Acyl-sn-glycero-3-phosphoethanolamine (n-C14:1) -> H+ + Sn-Glycero-3-phosphoethanolamine + Tetradecenoate (n-C14:1)  (periplasm)
   Genes: G_MCM2571746__46__1
   MetaNetX MNXR101150

145. Lysophospholipase L1 (2-acylglycerophosphoglycerol, n-C18:1) (periplasm) (LPLIPAL1G181pp)
   H2O + 1-Acyl-sn-glycero-3-phosphoglycerol (n-C18:1) -> Octadecenoate (n-C18:1) + H+ + Glycerophosphoglycerol  (periplasm)
   Genes: G_MCM2571746__46__1
   MetaNetX MNXR101161

146. Lysophospholipase L1 (2-acylglycerophosphoglycerol, n-C18:0) (periplasm) (LPLIPAL1G180pp)
   H2O + 1-Acyl-sn-glycero-3-phosphoglycerol (n-C18:0) -> H+ + Octadecanoate (n-C18:0) + Glycerophosphoglycerol  (periplasm)
   Genes: G_MCM2571746__46__1
   MetaNetX MNXR101160

147. Aldose reductase (acetol) (ALR4x)
   H+ + Nicotinamide adenine dinucleotide - reduced + Acetol cytosol -> Nicotinamide adenine dinucleotide + (R)-Propane-1,2-diol  (cytoplasm)
   Genes: G_MCM2572016__46__1
   MetaNetX MNXR95790

148. Diacylglycerol kinase (n-C12:0) (DAGK120)
   ATP + 1,2-Diacyl-sn-glycerol (didodecanoyl, n-C12:0) -> H+ + ADP + 1,2-didodecanoyl-sn-glycerol 3-phosphate  (cytoplasm)
   Genes: G_MCM2569605__46__1
   MetaNetX MNXR97091

149. Phospholipase A1 (phosphatidate, n-C18:0) (periplasm) (PLIPA1A180pp), EC 3.1.1.32
   H2O + 1,2-dioctadecanoyl-sn-glycerol 3-phosphate -> Octadecanoate (n-C18:0) + 2-octadecanoyl-sn-glycerol 3-phosphate  (periplasm)
   Genes: G_MCM2572746__46__1
   MetaNetX MNXR102972

150. Phospholipase A1 (phosphatidate, n-C16:0) (periplasm) (PLIPA1A160pp), EC 3.1.1.32
   H2O + 1,2-dihexadecanoyl-sn-glycerol 3-phosphate -> Hexadecanoate (n-C16:0) + 2-hexadecanoyl-sn-glycerol 3-phosphate  (periplasm)
   Genes: G_MCM2572746__46__1
   MetaNetX MNXR102970

151. Phospholipase A1 (phosphatidate, n-C14:1) (periplasm) (PLIPA1A141pp), EC 3.1.1.32
   H2O + 1,2-ditetradec-7-enoyl-sn-glycerol 3-phosphate -> 2-tetradec-7-enoyl-sn-glycerol 3-phosphate + Tetradecenoate (n-C14:1)  (periplasm)
   Genes: G_MCM2572746__46__1
   MetaNetX MNXR102969

152. Phospholipase A1 (phosphatidate, n-C14:0) (periplasm) (PLIPA1A140pp), EC 3.1.1.32
   H2O + 1,2-ditetradecanoyl-sn-glycerol 3-phosphate -> 2-tetradecanoyl-sn-glycerol 3-phosphate + Tetradecanoate (n-C14:0)  (periplasm)
   Genes: G_MCM2572746__46__1
   MetaNetX MNXR102968

153. Phospholipase A1 (phosphatidate, n-C12:0) (periplasm) (PLIPA1A120pp), EC 3.1.1.32
   H2O + 1,2-didodecanoyl-sn-glycerol 3-phosphate -> Dodecanoate (n-C12:0) + 2-dodecanoyl-sn-glycerol 3-phosphate  (periplasm)
   Genes: G_MCM2572746__46__1
   MetaNetX MNXR102967

154. Phospholipase A2 (phosphatidylethanolamine, n-C12:0) (periplasm) (PLIPA2E120pp)
   H2O + Phosphatidylethanolamine (didodecanoyl, n-C12:0) -> H+ + 1-Acyl-sn-glycero-3-phosphoethanolamine (n-C12:0) + Dodecanoate (n-C12:0)  (periplasm)
   Genes: G_MCM2572746__46__1
   MetaNetX MNXR102996

155. Lysophospholipase L1 (2-acylglycerophosphoethanolamine, n-C12:0) (periplasm) (LPLIPAL1E120pp)
   H2O + 1-Acyl-sn-glycero-3-phosphoethanolamine (n-C12:0) -> H+ + Sn-Glycero-3-phosphoethanolamine + Dodecanoate (n-C12:0)  (periplasm)
   Genes: G_MCM2571746__46__1
   MetaNetX MNXR101148

156. Phospholipase A1 (phosphatidylethanolamine, n-C18:0) (periplasm) (PLIPA1E180pp), EC 3.1.1.32
   H2O + Phosphatidylethanolamine (dioctadecanoyl, n-C18:0) -> H+ + Octadecanoate (n-C18:0) + 2-Acyl-sn-glycero-3-phosphoethanolamine (n-C18:0)  (periplasm)
   Genes: G_MCM2572746__46__1
   MetaNetX MNXR102979

157. Phospholipase A1 (phosphatidylethanolamine, n-C16:0) (periplasm) (PLIPA1E160pp), EC 3.1.1.32
   H2O + Phosphatidylethanolamine (dihexadecanoyl, n-C16:0) -> Hexadecanoate (n-C16:0) + H+ + 2-Acyl-sn-glycero-3-phosphoethanolamine (n-C16:0)  (periplasm)
   Genes: G_MCM2572746__46__1
   MetaNetX MNXR102977

158. Phospholipase A1 (phosphatidylethanolamine, n-C14:0) (periplasm) (PLIPA1E140pp)
   Phosphatidylethanolamine (ditetradecanoyl, n-C14:0) + H2O -> 2-Acyl-sn-glycero-3-phosphoethanolamine (n-C14:0) + H+ + Tetradecanoate (n-C14:0)  (periplasm)
   Genes: G_MCM2572746__46__1
   MetaNetX MNXR102975

159. Apolipoprotein N-acyltransferase (phosphatidylethanolamine, periplasm) (ALPATE160pp)
   Applipoprotein + Phosphatidylethanolamine (dihexadecanoyl, n-C16:0) -> Lipoprotein + 2-Acyl-sn-glycero-3-phosphoethanolamine (n-C16:0)  (periplasm)
   Genes: G_MCM2571814__46__1
   MetaNetX MNXR95782